Tyrosine, Tryptophan, and Phenylalanine Metabolism in Pseudomonas putida KT2440
Subsystem of m9-EX_glc_e7.44-osmotic_stress_7minContext_Model (extrevaro/e-merlin), a genome-scale metabolic model of Pseudomonas putida KT2440. It holds 10 reactions and 16 genes.
The model file names no subsystems; reactions are grouped by the subsystem or pathway that their identifiers have in BiGG, VMH, KEGG or MetaCyc, so a group may be only a fragment of its pathway.

- Anthranilate + 5-Phospho-alpha-D-ribose 1-diphosphate → Diphosphate + N-(5-Phospho-D-ribosyl)anthranilate in the cytosol. Anthranilate phosphoribosyltransferase (EC 2.4.2.18), encoded by PP_0421.
- 1-(2-Carboxyphenylamino)-1-deoxy-D-ribulose 5-phosphate + H+ → C'-(3-Indolyl)-glycerol 3-phosphate + CO2 + H2O in the cytosol. Indole-3-glycerol-phosphate synthase (EC 4.1.1.48), encoded by PP_0422.
- 3-Dehydroshikimate + H+ + NADPH ⇌ NADP+ + Shikimate in the cytosol. Shikimate dehydrogenase (EC 1.1.1.25, 1.1.1.282), encoded by PP_0074 or PP_2406 or PP_3002 or PP_3768.
- ATP C10H12N5O13P3 + Shikimate → ADP C10H12N5O10P2 + H+ + Shikimate 5-phosphate in the cytosol. Shikimate kinase (EC 2.7.1.71), encoded by PP_5079.
- 2-Oxoglutarate + L-Tyrosine ⇌ 3-(4-Hydroxyphenyl)pyruvate + L-Glutamate in the cytosol. Tyrosine transaminase (EC 2.6.1.1, 2.6.1.5, 2.6.1.57), encoded by PP_1972 or PP_3590.
- 5-O-(1-Carboxyvinyl)-3-phosphoshikimate → Chorismate + Phosphate in the cytosol. Chorismate synthase (EC 4.2.3.5), encoded by PP_1830.
- Chorismate → Prephenate in the cytosol. Chorismate mutase (EC 5.4.99.5), encoded by PP_1769.
- NAD+ + Prephenate → 3-(4-Hydroxyphenyl)pyruvate + CO2 + NADH in the cytosol. Prephenate dehydrogenase (EC 1.3.1.12), encoded by PP_1770.
- D-Erythrose 4-phosphate + H2O + Phosphoenolpyruvate → 2-Dehydro-3-deoxy-D-arabino-heptonate 7-phosphate + Phosphate in the cytosol. 3-deoxy-D-arabino-heptulosonate 7-phosphate synthetase (EC 2.5.1.54), encoded by PP_1866 or PP_2324 or PP_3080.
- 2-Dehydro-3-deoxy-D-arabino-heptonate 7-phosphate → 3-Dehydroquinate + Phosphate in the cytosol. 3-dehydroquinate synthase (EC 4.2.3.4), encoded by PP_5078.